M_mar (marichards/methanococcus): Methane metabolism
Organism: an organism or community that the file does not name
11 reactions and 29 genes.
The model file names no subsystems; reactions are grouped by the subsystem or pathway that their identifiers have in BiGG, VMH, KEGG or MetaCyc, so a group may be only a fragment of its pathway.

1. (2R)-O-phospho-3-sulfolactate sulfo-lyase, EC 4.4.1.19
   Sulfite + Phosphoenolpyruvate -> 2R-Phosphosulfolactate  (cytosol)
   Genes: fig|267377.1.peg.273

2. D-Fructose-1,6-bisphosphate D-glyceraldehyde-3-phosphate-lyase, EC 4.1.2.13
   D-fructose-1_6-bisphosphate <-> Glycerone-phosphate + Glyceraldehyde3-phosphate  (cytosol)
   Genes: fig|267377.1.peg.293

3. D-Fructose-1,6-bisphosphate 1-phosphohydrolase, EC 3.1.3.11
   H2O + D-fructose-1_6-bisphosphate -> H + Phosphate + D-fructose-6-phosphate  (cytosol)
   Genes: fig|267377.1.peg.317

4. 5,10-Methenyltetrahydromethanopterin 10-hydrolase (decyclizing), EC 3.5.4.27
   H2O + 5_10-Methenyltetrahydromethanopterin <-> H + 5-Formyl-H4MPT  (cytosol)
   Genes: fig|267377.1.peg.1191

5. Formylmethanofuran:5,6,7,8-tetrahydromethanopterin, EC 2.3.1.101
   Methanofuran + 5-Formyl-H4MPT <-> H + H4MPT + Formylmethanofuran  (cytosol)
   Genes: fig|267377.1.peg.1609

6. 5-Methyl-5,6,7,8-tetrahydromethanopterin:2-mercaptoethanesulfonate, EC 2.1.1.86
   5-Methyl-H4MPT [cytosol] + CoM [cytosol] + 2 Na [cytosol] <-> Methyl_CoM [cytosol] + H4MPT [cytosol] + 2 Na [extracellular space]
   Genes: fig|267377.1.peg.1565 or (fig|267377.1.peg.1564 or fig|267377.1.peg.1565) or fig|267377.1.peg.1567 or fig|267377.1.peg.1563 or fig|267377.1.peg.1562 or fig|267377.1.peg.1566 or fig|267377.1.peg.1560 or fig|267377.1.peg.1561

7. 2-(Methylthio)ethanesulfonate:N-(7-thioheptanoyl)-3-O-, EC 2.8.4.1
   Methyl_CoM + HTP <-> CoM-S-S-CoB + EX_Methane  (cytosol)
   Genes: fig|267377.1.peg.1555 or fig|267377.1.peg.1559 or fig|267377.1.peg.1558

8. Coenzyme B:coenzyme M:methanophenazine oxidoreductase, EC 1.8.98.1
   CoM-S-S-CoB + Dihydromethanophenazine -> CoM + Methanophenazine + HTP  (cytosol)
   Genes: (fig|267377.1.peg.1054 or fig|267377.1.peg.1154) or (fig|267377.1.peg.1155 or fig|267377.1.peg.1053) or (fig|267377.1.peg.1697 or fig|267377.1.peg.825)

9. rxn03899, EC 1.14.13.148, 1.14.13.8
   H2O + NAD + CH33NO -> NADH + O2 + CH33N  (cytosol)
   Genes: unknown gene

10. Hydrogen:(acceptor) oxidoreductase, EC 1.12.98.1
   H2 + Coenzyme_F420 <-> Reduced_coenzyme_F420  (cytosol)
   Genes: fig|267377.1.peg.820 or fig|267377.1.peg.1385 or fig|267377.1.peg.817 or fig|267377.1.peg.818 or fig|267377.1.peg.1384 or fig|267377.1.peg.1382

11. 5,10-Methylenetetrahydromethanopterin:coenzyme-F420 oxidoreductase, EC 1.5.98.2, 1.5.99.11
   Reduced_coenzyme_F420 + 5_10-Methylenetetrahydromethanopterin -> 5-Methyl-H4MPT + Coenzyme_F420  (cytosol)
   Genes: fig|267377.1.peg.58